One subsystem of AGORA 1.03 Brevundimonas diminuta 470-4, a genome-scale metabolic model of Brevundimonas diminuta 470-4: 3 reactions and 2 genes.

reaction | equation | compartment | EC | gene rule | PMID
Carboxylic Acid Dissociation | CO2 + H2O ⇌ H+ + Bicarbonate | cytosol | - | g.29103.CDS.1891 | -
Inorganic Triphosphatase | H2O + triphosphate(5-) → H+ + phosphate + Diphosphate | cytosol | 3.6.1.25 | - | -
Peroxidase (Multiple Substrates) | Hydrogen peroxide + methanol → formaldehyde + 2 H2O | cytosol | 1.11.1.21, 1.11.1.6, 1.11.1.7 | g.29103.CDS.569 | -

Genes: g.29103.CDS.1891, g.29103.CDS.569

Subsystem: Miscellaneous